AGORA2 Helicobacter pylori G27: Valine, leucine, and isoleucine metabolism
Organism: Helicobacter pylori G27
11 reactions and 7 genes.
Reactions are grouped by the subsystem they have in other AGORA2 strains.

- (R)-2,3-Dihydroxy-3-methylpentanoate + Nicotinamide adenine dinucleotide phosphate ⇌ (R)-3-Hydroxy-3-methyl-2-oxopentanoate + proton + Nicotinamide adenine dinucleotide phosphate - reduced in the cytoplasm. (R)-2,3-Dihydroxy-3-methylpentanoate:NADP+ oxidoreductase (EC 1.1.1.86), encoded by WP_001207813.1 or HPG27_RS01670 or HPG27_RS01670 or WP_001207813.1.
- (S)-2-Aceto-2-hydroxybutanoate ⇌ (R)-3-Hydroxy-3-methyl-2-oxopentanoate in the cytoplasm. (S)-2-Aceto-2-hydroxybutanoate isomerase (EC 1.1.1.86, 5.4.99.3), encoded by WP_001207813.1 or HPG27_RS01670 or WP_001207813.1 or HPG27_RS01670.
- proton + 2 Pyruvate → (S)-2-Acetolactate + Carbon dioxide in the cytoplasm. acetolactate synthase (EC 2.2.1.6), encoded by WP_000751300.1.
- proton + Pyruvate + Thiamine diphosphate → Carbon dioxide + Hydroxy ethyl Thiamin diphosphate in the cytoplasm. pyruvatethiamin diphosphate acetaldehydetransferase (EC 2.2.1.6), encoded by WP_000751300.1.
- 2-Oxoglutarate + L-isoleucine ⇌ 3-methyl-2-oxopentanoate + L-glutamate in the cytoplasm. Isoleucine Transaminase (EC 2.6.1.42), encoded by 563041.6.1512_18.peg.
- 3-methyl-2-oxopentanoate + Coenzyme A + Nicotinamide adenine dinucleotide → 2-methylbutanoyl-CoA(4-) + Carbon dioxide + Nicotinamide adenine dinucleotide - reduced in the cytoplasm. 2-oxoisovalerate dehydrogenase (acylating; 3-methyl-2-oxopentanoate) (EC 1.2.1.25), no gene assigned.
- 2-Oxoglutarate + L-leucine ⇌ 4-methyl-2-oxopentanoate + L-glutamate in the cytoplasm. Leucine Transaminase (EC 2.6.1.42, 2.6.1.6, 2.6.1.67), encoded by 563041.6.1512_18.peg.
- 4-methyl-2-oxopentanoate + Coenzyme A + Nicotinamide adenine dinucleotide ⇌ Carbon dioxide + Isovaleryl-CoA + Nicotinamide adenine dinucleotide - reduced in the cytoplasm. 2-oxoisovalerate dehydrogenase (acylating; 4-methyl-2-oxopentaoate) (EC 1.2.1.25), no gene assigned.
- 2-Oxoglutarate + L-valine ⇌ 3-methyl-2-oxobutanoate + L-glutamate in the cytoplasm. Valine Transaminase (EC 2.6.1.42, 2.6.1.6), encoded by 563041.6.1512_18.peg.
- 2-methylacetoacetyl-CoA(4-) + Coenzyme A → Acetyl-CoA + Propanoyl-CoA in the cytoplasm. 2-Methylacetyl-CoA thiolase (EC 2.3.1.16), encoded by HPG27_RS03340.
- Acetoacetate + Succinyl-CoA ⇌ Acetoacetyl-CoA + Succinate in the cytoplasm. 3-oxoacid CoA-transferase (Succinyl-CoA: acetoacetate) (EC 2.8.3.5), encoded by HPG27_RS03350 or HPG27_RS03345.